# Cardiolipin Biosynthesis CL(11:0/i-18:0/i-18:0/21:0) (SMP0188651)

Organism: Homo sapiens
Category: Metabolite Pathway / Metabolic

## Description
Cardiolipin (CL) is an important component of the inner mitochondrial membrane where it constitutes about 20% of the total lipid composition. It is essential for the optimal function of numerous enzymes that are involved in mitochondrial energy metabolism (Wikipedia). Cardiolipin biosynthesis occurs mainly in the mitochondria, but there also exists an alternative synthesis route for CDP-diacylglycerol that takes place in the endoplasmic reticulum. This second route may supplement this pathway. All membrane-localized enzymes are coloured dark green in the image. First, dihydroxyacetone phosphate (or glycerone phosphate) from glycolysis is used by the cytosolic enzyme glycerol-3-phosphate dehydrogenase [NAD(+)] to synthesize sn-glycerol 3-phosphate. Second, the mitochondrial outer membrane enzyme glycerol-3-phosphate acyltransferase esterifies an acyl-group to the sn-1 position of sn-glycerol 3-phosphate to form 1-acyl-sn-glycerol 3-phosphate (lysophosphatidic acid or LPA). Third, the enzyme 1-acyl-sn-glycerol-3-phosphate acyltransferase converts LPA into phosphatidic acid (PA or 1,2-diacyl-sn-glycerol 3-phosphate) by esterifying an acyl-group to the sn-2 position of the glycerol backbone. PA is then transferred to the inner mitochondrial membrane to continue cardiolipin synthesis. Fourth, magnesium-dependent phosphatidate cytidylyltransferase catalyzes the conversion of PA into CDP-diacylglycerol. Fifth, CDP-diacylglycerol--glycerol-3-phosphate 3-phosphatidyltransferase synthesizes phosphatidylglycerophosphate (PGP). Sixth, phosphatidylglycerophosphatase and protein-tyrosine phosphatase dephosphorylates PGP to form phosphatidylglycerol (PG). Last, cardiolipin synthase catalyzes the synthesis of cardiolipin by transferring a phosphatidyl group from a second CDP-diacylglycerol to PG. It requires a divalent metal cation cofactor.

## References
PMID 16678169, PMID 21173190, PMID 22409430, PMID 16460752, PMID 24549054, PMID 7772607, PMID 14702039, PMID 17974005